# Quorum sensing - Enterobacter sp. SGAir0187
KEGG pathway lni02024
Organism: Enterobacter sp. SGAir0187 (Prokaryotes > Bacteria > Enterobacteria > Enterobacter)
Projected from a reference pathway through KEGG orthologs, so not all of it need apply to this organism.
Class: Cellular Processes > Cellular community - prokaryotes

Quorum sensing (QS) is a regulatory system that allows bacteria to share information about cell density and adjust gene expression accordingly. All QS bacteria produce and release chemical signal molecules called autoinducers (AIs) that increase in concentration as a function of cell density. The most commonly studied AIs belong to one of the following three categories: acylated homoserine lactones, also referred to as AI-1, used by Gram-negative bacteria; peptide signals, used by Gram-positive bacteria; and AI-2, used by both Gram-negative and Gram-positive bacteria. QS can be divided into at least 4 steps: production of AIs by the bacterial cell; release of AIs, either actively or passively, into the surrounding environment; recognition of AIs by specific receptors; and leading to changes in gene regulation once they exceed a threshold concentration. The processes controlled by QS include virulence, competence, conjugation, antibiotic production, motility, sporulation, and biofilm formation.

Interactions and regulation (reference wiring, genes placed by orthology)
  Key: -> activation, -| inhibition, => induced expression, =| repressed expression, --- binding, -+- dissociation, ..> indirect effect, -/- lost interaction, ... state change.
  qseC -> qseB; kdpE; glrR (phosphorylation)
  qseB => flhD; flhC
  CWR52_18290 [glrK] -> glrR (phosphorylation)
  CWR52_17610 [luxS] is linked to R-THMF (relation type not given)
  R-THMF is linked to lsrR (relation type not given)
  lsrR =| lsrA; lsrB; lsrC; CWR52_15680 [lsrD]; CWR52_15690 [lsrF]; CWR52_15695 [lsrG]; CWR52_15660 [lsrK]; lsrR
  CWR52_01005 [expI] is linked to CWR52_01000 [expR] via N-(3-Oxohexanoyl)-L-homoserine lactone/N-(3-Oxooctanoyl)homoserine lactone
  CWR52_01000 [expR] => CWR52_01005 [expI]; CWR52_01000 [expR]
  CWR52_01000 [expR] =| CWR52_01000 [expR]; rcsA
  CWR52_22595 [rpfF] is linked to CWR52_22600 [gmr] via cis-2-Dodecenoic acid
  CWR52_22600 [gmr] ..> CWR52_01480 [bapA]/CWR52_17840 [bapA]
  CWR52_14320 [crp] => CWR52_11030 [zur]

Genes
  CWR52_17610: S-ribosylhomocysteine lyase [K07173; EC 4.4.1.21]
  CWR52_10415: RNA-binding protein Hfq [K03666]
  CWR52_22450: anthranilate synthase component 1 [K01657; EC 4.1.3.27]
  CWR52_20495: rhamnosyltransferase [K12990; EC 2.4.1.-]
  CWR52_02910: 3-deoxy-7-phosphoheptulonate synthase AroH [K01626; EC 2.5.1.54]
  CWR52_05710: 3-deoxy-7-phosphoheptulonate synthase AroG [K01626; EC 2.5.1.54]
  CWR52_18055: 3-deoxy-7-phosphoheptulonate synthase AroF [K01626; EC 2.5.1.54]
  qseC (CWR52_16150): two-component system sensor histidine kinase QseC [K07645; EC 2.7.13.3]
  qseB (CWR52_16155): two-component system response regulator QseB [K07666]
  CWR52_18290: two component system sensor histidine kinase QseE/GlrK [K07711; EC 2.7.13.3]
  glrR (CWR52_18300): two-component system response regulator GlrR [K07715]
  flhD (CWR52_21285): flagellar transcriptional regulator FlhD [K02403]
  flhC (CWR52_21290): flagellar transcriptional regulator FlhC [K02402]
  kdpE (CWR52_05950): two-component system response regulator KdpE [K07667]
  sdiA (CWR52_21090): transcriptional regulator SdiA [K07782]
  lsrB (CWR52_15685): autoinducer 2 ABC transporter substrate-binding protein LsrB [K10555]
  lsrC (CWR52_15675): autoinducer 2 ABC transporter permease LsrC [K10556]
  CWR52_15680: autoinducer 2 import system permease LsrD [K10557]
  lsrA (CWR52_15670): autoinducer 2 ABC transporter ATP-binding protein LsrA [K10558]
  CWR52_15660: autoinducer-2 kinase [K11216; EC 2.7.1.189]
  lsrR (CWR52_15665): transcriptional regulator LsrR [K11531]
  CWR52_15690: 3-hydroxy-5-phosphonooxypentane-2,4-dione thiolase [K08321; EC 2.3.1.245]
  CWR52_15695: (4S)-4-hydroxy-5-phosphonooxypentane-2,3-dione isomerase [K11530; EC 5.3.1.32]
  CWR52_00250: extracellular solute-binding protein [K02055]
  CWR52_00265: ABC transporter permease [K02053]
  CWR52_00260: ABC transporter permease [K02054]
  CWR52_00255: ABC transporter ATP-binding protein [K02052]
  CWR52_00580: branched-chain amino acid ABC transporter substrate-binding protein [K01999]
  CWR52_11145: high-affinity branched-chain amino acid ABC transporter substrate-binding protein LivK [K01999]
  CWR52_11160: branched-chain amino acid ABC transporter substrate-binding protein [K01999]
  CWR52_21205: branched-chain amino acid ABC transporter substrate-binding protein [K01999]
  CWR52_00600: branched-chain amino acid ABC transporter permease [K01997]
  livH (CWR52_11140): high-affinity branched-chain amino acid ABC transporter permease LivH [K01997]
  CWR52_21200: branched-chain amino acid ABC transporter permease [K01997]
  CWR52_00595: ABC transporter ATP-binding protein [K01998]
  livM (CWR52_11135): high-affinity branched-chain amino acid ABC transporter permease LivM [K01998]
  livM (CWR52_21195): high-affinity branched-chain amino acid ABC transporter permease LivM [K01998]
  CWR52_00590: ABC transporter ATP-binding protein [K01995]
  CWR52_11130: ABC transporter ATP-binding protein [K01995]
  CWR52_00585: ABC transporter ATP-binding protein [K01996]
  livF (CWR52_11125): high-affinity branched-chain amino acid ABC transporter ATP-binding protein LivF [K01996]
  CWR52_21185: ABC transporter ATP-binding protein [K01996]
  CWR52_01005: acyl homoserine lactone synthase [K22956; EC 2.3.1.184]
  CWR52_01000: LuxR family transcriptional regulator [K19734]
  rcsA (CWR52_20925): transcriptional regulator RcsA [K07781]
  CWR52_22595: enoyl-CoA hydratase [K13816]
  CWR52_22600: cyclic di-GMP phosphodiesterase [K14051; EC 3.1.4.52]
  CWR52_01480: BapA prefix-like domain-containing protein [K20276]
  CWR52_17840: BapA prefix-like domain-containing protein [K20276]
  fadD (CWR52_21780): long-chain-fatty-acid--CoA ligase FadD [K01897; EC 6.2.1.3]
  CWR52_14320: cAMP-activated global transcriptional regulator CRP [K10914]
  CWR52_11030: zinc uptake transcriptional repressor Zur [K09823]
  ribA (CWR52_22545): GTP cyclohydrolase II [K01497; EC 3.5.4.25]
  ribD (CWR52_07360): bifunctional diaminohydroxyphosphoribosylaminopyrimidine deaminase/5-amino-6-(5-phosphoribosylamino)uracil reductase RibD [K11752; EC 3.5.4.26, 1.1.1.193]
  CWR52_00310: DMT family transporter [K09936]
  CWR52_01585: DMT family transporter [K09936]
  CWR52_01590: DMT family transporter [K09936]
  CWR52_01525: efflux transporter outer membrane subunit [K18139]
  mdtQ (CWR52_20050): multidrug resistance outer membrane protein MdtQ [K18139]
  CWR52_04385: oligopeptide ABC transporter substrate-binding protein OppA [K15580]
  oppA (CWR52_22325): oligopeptide ABC transporter substrate-binding protein OppA [K15580]
  CWR52_22800: peptide ABC transporter substrate-binding protein [K15580]
  oppB (CWR52_22330): oligopeptide ABC transporter permease OppB [K15581]
  oppC (CWR52_22335): oligopeptide ABC transporter permease OppC [K15582]
  CWR52_22340: ABC transporter ATP-binding protein [K15583]
  CWR52_22345: ABC transporter ATP-binding protein [K10823]
  CWR52_00690: TIGR04028 family ABC transporter substrate-binding protein [K02035]
  CWR52_00765: ABC transporter substrate-binding protein [K02035]
  CWR52_07865: ABC transporter substrate-binding protein [K02035]
  CWR52_16285: ABC transporter substrate-binding protein [K02035]
  CWR52_00685: ABC transporter permease [K02033]
  CWR52_00760: ABC transporter permease [K02033]
  CWR52_07860: ABC transporter permease [K02033]
  CWR52_16290: ABC transporter permease [K02033]
  CWR52_00680: ABC transporter permease [K02034]
  CWR52_00755: D,D-dipeptide ABC transporter permease [K02034]
  CWR52_07855: ABC transporter permease [K02034]
  CWR52_16295: ABC transporter permease [K02034]
  CWR52_00675: ABC transporter ATP-binding protein [K02031]
  CWR52_00750: ABC transporter ATP-binding protein [K02031]
  CWR52_07875: ABC transporter ATP-binding protein [K02031]
  CWR52_16300: ABC transporter ATP-binding protein [K02031]
  CWR52_00745: ATP-binding cassette domain-containing protein [K02032]
  CWR52_07870: ATP-binding cassette domain-containing protein [K02032]
  CWR52_16305: ABC transporter ATP-binding protein [K02032]
  yidC (CWR52_12505): membrane protein insertase YidC [K03217]
  CWR52_11505: protein translocase subunit SecE [K03073]
  secG (CWR52_15270): preprotein translocase subunit SecG [K03075]
  secY (CWR52_14590): preprotein translocase subunit SecY [K03076]
  yajC (CWR52_07400): preprotein translocase subunit YajC [K03210]
  secA (CWR52_08525): preprotein translocase subunit SecA [K03070; EC 7.4.2.8]
  ftsY (CWR52_11185): signal recognition particle-docking protein FtsY [K03110]
  secB (CWR52_11915): protein-export chaperone SecB [K03071]
  CWR52_17955: signal recognition particle protein [K03106; EC 3.6.5.4]
